One subsystem of 1391726.3 (emmamglass/PATHGENN), a genome-scale metabolic model of Helicobacter pylori 26695-1: 18 reactions and 16 genes.
The model file names no subsystems; reactions are grouped by the subsystem or pathway that their identifiers have in BiGG, VMH, KEGG or MetaCyc, so a group may be only a fragment of its pathway.
Gene identifiers with a prefix, such as hpy:HP0422, appear to be sequence matches in KEGG and can belong to other species.

1. ARGDC, EC 4.1.1.19
   L-Arginine + H+ <=> Agmatine + CO2  (cytosol)
   Genes: hpy:HP0422

2. AGMATINE-DEIMINASE-RXN, EC 3.5.3.12
   H2O + Agmatine => NH3 + N-Carbamoylputrescine  (cytosol)
   Genes: hpy:HP0049

3. N-Carbamoylputrescine amidohydrolase, EC 3.5.1.53
   N-Carbamoylputrescine + H2O + 2 H+ => Putrescine + CO2 + NH3  (cytosol)
   Genes: hpy:HP0757

4. Proline Racemase, EC 5.1.1.4
   L-Proline => D-Proline  (cytosol)
   Genes: hdi:HDIA_0807

5. L-Glutamate 5-semialdehyde:NAD+ oxidoreductase, EC 1.2.1.88, 1.5.1.12
   L-Glutamate5-semialdehyde + H2O + NAD <=> NADH + L-Glutamate + 2 H+  (cytosol)
   Genes: hpy:HP0056

6. Amino-Acid N-Acetyltransferase, EC 2.3.1.1
   Acetyl-CoA + L-Glutamate => N-Acetyl-L-glutamate + CoA + H+  (cytosol)
   Genes: hho:HydHO_1129

7. L-erythro-4-Hydroxyglutamate:2-oxoglutarate aminotransferase, EC 2.6.1.1, 2.6.1.23
   (2S,4R)-2-amino-4-hydroxypentanedioate + 2-Oxoglutarate <=> (2R)-2-hydroxy-4-oxopentanedioate + L-Glutamate  (cytosol)
   Genes: hpy:HP0672

8. L-erythro-4-Hydroxyglutamate:NAD+ oxidoreductase, EC 1.5.1.12, 1.5.99.8
   4-Hydroxy-L-glutamate + NADH + 2 H+ <=> L-4-Hydroxyglutamatesemialdehyde + H2O + NAD  (cytosol)
   Genes: hpy:HP0056

9. carboxyspermidine carboxy-lyase (spermidine-forming), EC 4.1.1.-, 4.1.1.96
   (2S)-2-amino-5-[(3-aminopropyl)amino]pentanoate + H+ => CO2 + Spermidine  (cytosol)
   Genes: hpy:HP0020

10. carboxynorspermidine carboxy-lyase (norspermidine-forming), EC 4.1.1.-, 4.1.1.96
   (2S)-2-amino-4-[(3-aminopropyl)amino]butanoate + H+ => Bis(3-aminopropyl)amine + CO2  (cytosol)
   Genes: hpy:HP0020

11. ARGINASE-RXN, EC 3.5.3.1
   H2O + L-Arginine <=> Ornithine + Urea  (cytosol)
   Genes: hpy:HP1399

12. 1-pyrroline-5-carboxylate reductase, EC 1.5.1.2
   NADP + L-Proline <=> NADPH + 2 H+ + 1-Pyrroline-5-carboxylate  (cytosol)
   Genes: hpy:HP1158

13. 1-pyrroline-5-carboxylate reductase, EC 1.5.1.2
   NAD + L-Proline <=> NADH + 2 H+ + 1-Pyrroline-5-carboxylate  (cytosol)
   Genes: hpy:HP1158

14. HPROa, EC 1.5.1.2
   trans-4-Hydroxy-L-proline + NAD <=> 3-Hydroxy-L-1-pyrroline-5-carboxylate + NADH + 2 H+  (cytosol)
   Genes: hpy:HP1158

15. L-hydroxyproline dehydrogenase (NADP), EC 1.5.1.2
   NADP + trans-4-Hydroxy-L-proline <=> NADPH + 2 H+ + 3-Hydroxy-L-1-pyrroline-5-carboxylate  (cytosol)
   Genes: hpy:HP1158

16. Creatinine iminohydrolase, EC 3.5.4.1, 3.5.4.21
   Creatinine + H2O + H+ <=> N-Methylhydantoin + NH3  (cytosol)
   Genes: loki:Lokiarch_40350

17. N-Methylimidazolidine-2,4-dione amidohydrolase (ATP-hydrolysing), EC 3.5.2.14
   N-Methylhydantoin + 2 H2O + ATP => N-Carbamoylsarcosine + ADP + Phosphate + 2 H+  (cytosol)
   Genes: hpi:hp908_0701 or rrs:RoseRS_2092 or hpy:HP0695

18. 4-Guanidinobutanamide amidohydrolase, EC 3.5.1.4
   4-Guanidinobutanamide + H2O => 4-Guanidinobutanoate + NH3  (cytosol)
   Genes: hpy:HP0294 or vei:Veis_0353

Subsystem: Arginine and proline metabolism